KBase model GCF_000020485.1: genome-scale metabolic model of Halothermothrix orenii H 168

The model has 926 reactions, 889 metabolites and 546 genes. Metabolites by compartment: cytosol 805, extracellular space 84.
The model file names no subsystems; reactions are grouped by the subsystem or pathway that their identifiers have in BiGG, VMH, KEGG or MetaCyc, so a group may be only a fragment of its pathway.

Subsystems (reactions, genes):
- Reactions with no subsystem: 212, 161
- Exchange and demand reactions: 86, 0
- Glycerophospholipid metabolism: 50, 11
- Transport: 49, 26
- Pyrimidine metabolism: 47, 29
- Purine metabolism: 38, 28
- Transport, Inner Membrane: 29, 33
- Glycine, serine and threonine metabolism: 20, 22
- Phenylalanine, tyrosine and tryptophan biosynthesis: 18, 12
- Fatty acid biosynthesis: 18, 7
- Porphyrin and chlorophyll metabolism: 18, 4
- Glycolysis / Gluconeogenesis: 15, 17
- Arginine and proline metabolism: 14, 11
- Terpenoid backbone biosynthesis: 13, 11
- Pantothenate and CoA biosynthesis: 12, 6
- Ubiquinone and other terpenoid-quinone biosynthesis: 12, 4
- Lipopolysaccharide biosynthesis: 11, 10
- Amino sugar and nucleotide sugar metabolism: 11, 11
- Cysteine and methionine metabolism: 10, 7
- Histidine metabolism: 10, 11
- Alanine, aspartate and glutamate metabolism: 10, 13
- Pentose phosphate pathway: 10, 12
- Starch and sucrose metabolism: 9, 15
- Fructose and mannose metabolism: 9, 9
- Riboflavin metabolism: 9, 9
- Nicotinate and nicotinamide metabolism: 9, 9
- Valine, leucine and isoleucine biosynthesis: 9, 8
- Galactose metabolism: 9, 10
- Peptidoglycan biosynthesis: 7, 4
- One carbon pool by folate: 7, 4
- Inorganic Ion Transport and Metabolism: 7, 16
- Lysine biosynthesis: 7, 5
- Pyruvate metabolism: 7, 7
- Folate biosynthesis: 6, 2
- Vitamin B6 metabolism: 6, 3
- Glyoxylate and dicarboxylate metabolism: 6, 5
- Alternate Carbon Metabolism: 5, 3
- Methane metabolism: 5, 6
- Valine, leucine and isoleucine degradation: 5, 3
- Thiamine metabolism: 5, 2
- Cofactor and Prosthetic Group Biosynthesis: 4, 3
- Propanoate metabolism: 4, 4
- Pentose and glucuronate interconversions: 3, 4
- Phenylalanine metabolism: 3, 4
- D-Glutamine and D-glutamate metabolism: 3, 3
- Glycerolipid metabolism: 3, 4
- beta-Alanine metabolism: 3, 0
- Taurine and hypotaurine metabolism: 2, 2
- Oxidative Phosphorylation: 2, 1
- Carbon fixation in photosynthetic organisms: 2, 4
- Tryptophan metabolism: 2, 2
- Butanoate metabolism: 2, 3
- Glutathione metabolism: 2, 2
- Citrate cycle (TCA cycle): 2, 3
- D-Alanine metabolism: 2, 1
- Transport, extracellular: 2, 2
- Streptomycin biosynthesis: 2, 3
- superpathway of chorismate metabolism: 2, 0
- Fatty acid synthesis: 2, 0
- superpathway of (Kdo)2-lipid A biosynthesis: 1, 1
- Cysteine Metabolism: 1, 1
- Transport, Vacuolar: 1, 0
- Purine and Pyrimidine Biosynthesis: 1, 2
- poly(ribitol phosphate) wall teichoic acid biosynthesis I (B. subtilis): 1, 1
- Sulfur metabolism: 1, 2
- Teichoic acid biosynthesis: 1, 2
- superpathway of phospholipid biosynthesis I (bacteria): 1, 3
- Peptidoglycan Metabolism: 1, 1
- Aminobenzoate degradation: 1, 1
- Naphthalene degradation: 1, 1
- Lipoic acid metabolism: 1, 1
- superoxide radicals degradation: 1, 1
- Lysine degradation: 1, 0
- Nitrogen metabolism: 1, 1
- rubber biosynthesis: 1, 2
- Lipid A-core biosynthesis (E. coli K-12): 1, 2
- heterolactic fermentation: 1, 1
- ATP biosynthesis: 1, 6
- ophiobolin F biosynthesis: 1, 2
- enterobacterial common antigen biosynthesis: 1, 1
- Quinone Biosynthesis: 1, 2
- pyruvate to cytochrome bo oxidase electron transfer: 1, 1
- Central Metabolism: 1, 6
- Channel-type facilitator: 1, 6
- Styrene degradation: 1, 1
- Biosynthesis of siderophore group nonribosomal peptides: 1, 1
- Nucleotide Metabolism: 1, 1
- superpathway of histidine, purine, and pyrimidine biosynthesis: 1, 2
- Transport, Outer Membrane Porin: 1, 1
- sedoheptulose bisphosphate bypass: 1, 1
- pentose phosphate pathway (oxidative branch) I: 1, 1
- Citric Acid Cycle: 1, 0
- L-isoleucine degradation I: 1, 0
- L-leucine degradation I: 1, 0
- Threonine and Lysine Metabolism: 1, 0
- Fatty Acid Metabolism: 1, 0
- L-lysine biosynthesis I: 1, 0
- Valine, leucine, and isoleucine metabolism: 1, 0

Biomass reaction GramPositiveBiomass auto biomass: 41.2914 ATP + 0.00793966 NAD + 0.00793966 NADP + 0.00793966 CoA + 0.00793966 FAD + 0.00793966 Pyridoxal phosphate + 0.00793966 S-Adenosyl-L-methionine + 0.261005 L-Glutamate + 0.00793966 Heme + 0.00793966 Mn2+ + 0.409331 Glycine + 0.00793966 Zn2+ + 0.267561 L-Alanine + 0.0424026 GTP + 0.323695 L-Lysine + 0.148326 L-Aspartate + 0.00793966 GSH + 0.00793966 Sulfate + 0.193398 L-Arginine + 0.0261242 CTP + 0.261005 L-Glutamine + 0.216753 L-Serine + 0.00793966 TPP + 0.00793966 Cu2+ + 0.113498 L-Methionine + 0.0282247 UTP + 0.00793966 Ca2+ + 0.0544956 L-Tryptophan + 0.176189 L-Phenylalanine + 41.257 H+ + 0.11104 L-Tyrosine + 0.056954 L-Cysteine + 0.00793966 Tetrahydrofolate + 0.00793966 Cl- + 0.34746 L-Leucine + 0.0166905 dATP + 0.00793966 Putrescine + 0.0819482 L-Histidine + 0.161028 L-Proline + 0.148326 L-Asparagine + 0.00793966 Co2+ + 0.307716 L-Valine + 0.186842 L-Threonine + 0.00793966 Calomide + 0.00793966 10-Formyltetrahydrofolate + 0.00793966 K+ + 0.00793966 Riboflavin + 0.0101863 dGTP + 0.00793966 Mg + 0.00793966 Spermidine + 0.270429 L-Isoleucine + 0.00793966 5-Methyltetrahydrofolate + 0.0101863 dCTP + 0.0166905 TTP + 0.00793966 Siroheme + 0.00180606 Bactoprenyl diphosphate + 0.00793966 Fe2+ + 0.00793966 fe3 + 0.00180606 tcam + 0.00793966 ACP + 0.00793966 2-Demethylmenaquinone 8 + 0.00793966 Menaquinone 8 + 0.00858713 phosphatidylethanolamine dioctadecanoyl + 0.00858713 Phosphatidylglycerol dioctadecanoyl + 0.00793966 Ubiquinone-8 + 0.00180606 Peptidoglycan polymer (n subunits) + 0.00180606 glycerol teichoic acid (n=45), linked, unsubstituted + 0.00180606 glycerol teichoic acid (n=45), linked, D-ala substituted + 0.00180606 glycerol teichoic acid (n=45), linked, glucose substituted + 0.00858713 Diisoheptadecanoylphosphatidylethanolamine + 0.00858713 Dianteisoheptadecanoylphosphatidylethanolamine + 0.00858713 Diisoheptadecanoylphosphatidylglycerol + 0.00858713 Dianteisoheptadecanoylphosphatidylglycerol + 0.00180606 Stearoyllipoteichoic acid (n=24), linked, unsubstituted + 0.00180606 Isoheptadecanoyllipoteichoic acid (n=24), linked, unsubstituted + 0.00180606 Anteisoheptadecanoyllipoteichoic acid (n=24), linked, unsubstituted + 0.00180606 Stearoyllipoteichoic acid (n=24), linked, glucose substituted + 0.00180606 Isoheptadecanoyllipoteichoic acid (n=24), linked, glucose substituted + 0.00180606 Anteisoheptadecanoyllipoteichoic acid (n=24), linked, glucose substituted + 0.00180606 Stearoyllipoteichoic acid (n=24), linked, N-acetyl-D-glucosamine + 0.00180606 Isoheptadecanoyllipoteichoic acid (n=24), linked, N-acetyl-D-glucosamine + 0.00180606 Anteisoheptadecanoyllipoteichoic acid (n=24), linked, N-acetyl-D-glucosamine + 0.00180606 Stearoyllipoteichoic acid (n=24), linked, D-alanine substituted + 0.00180606 Isoheptadecanoyllipoteichoic acid (n=24), linked, D-alanine substituted + 0.00180606 Anteisoheptadecanoyllipoteichoic acid (n=24), linked, D-alanine substituted + 0.00858713 Stearoylcardiolipin (B. subtilis) + 0.00858713 Isoheptadecanoylcardiolipin (B. subtilis) + 0.00858713 Anteisoheptadecanoylcardiolipin (B. subtilis) + Protein biosynthesis + DNA replication + RNA transcription => 45.354 H2O + 41.257 ADP + 41.2491 Phosphate + 0.1849 PPi + 0.00793966 Dimethylbenzimidazole + 0.00793966 Cobinamide + Biomass + 0.00793966 apo-ACP + 0.00722423 Peptidoglycan polymer (n-1 subunits)